A KEGG organism pathway
Organism: Halomonas sp. 1513 (Prokaryotes > Bacteria > other Gammaproteobacteria > Halomonas)
The steps and any description are KEGG's general ones. This genome's genes are matched to them by orthology.

## Interactions and regulation (reference wiring, genes placed by orthology)
* Sulfate/Thiosulfate is linked to the complex of BWR19_13075 [cysA] + BWR19_13070 [cysW] + BWR19_13065 [cysU] + BWR19_13060 [cysP] (relation type not given).
* Orthophosphate is linked to the complex of BWR19_13360 [pstB]/BWR19_18700 [pstB] + BWR19_13365 [pstA]/BWR19_18705 [pstA] + BWR19_13370 [pstC]/BWR19_18710 [pstC] + BWR19_13375 [pstS]/BWR19_18715 [pstS] (relation type not given).
* Tungstate is linked to the complex of BWR19_11100 [tupC] + BWR19_11095 [tupB] + BWR19_11105 [tupA] (relation type not given).
* Nitrate/Nitrite/Cyanate is linked to the complex of BWR19_04320 [nrtC]/BWR19_05180 [nrtC] + BWR19_04325 [nrtB]/BWR19_05185 [nrtB] + BWR19_04330 [nrtA]/BWR19_05190 [nrtA] (relation type not given).
* L-Glutamine is linked to the complex of BWR19_18845 [glnQ] + BWR19_18850 [glnP] + BWR19_18855 [glnH] (relation type not given).
* Orthophosphoric monoester is linked to the complex of BWR19_00745 [phnC]/BWR19_08820 [phnC]/BWR19_15175 [phnC] + BWR19_00750 [phnE] group (BWR19_00750 [phnE], BWR19_00755 [phnE], BWR19_08825 [phnE], BWR19_08830 [phnE], BWR19_15180 [phnE]) + BWR19_00740 [phnD]/BWR19_08815 [phnD]/BWR19_15170 [phnD] (relation type not given).
* 4-Amino-5-hydroxymethyl-2-methylpyrimidine/N-Formyl-4-amino-5-aminomethyl-2-methylpyrimidine is linked to BWR19_09580 [thiY] (relation type not given).
* Spermidine/Putrescine is linked to the complex of BWR19_00160 [potA]/BWR19_05725 [potA] + BWR19_00150 [potB]/BWR19_05730 [potB] + BWR19_00155 [potC]/BWR19_05735 [potC] + BWR19_00145 [potD]/BWR19_05720 [potD] (relation type not given).
* Fe3+ is linked to the complex of BWR19_16995 [afuC] + BWR19_16990 [afuB] + BWR19_16985 [afuA] (relation type not given).
* Molybdate is linked to the complex of BWR19_14750 [modC] + BWR19_14755 [modB] + BWR19_14760 [modA] (relation type not given).
* L-Amino acid is linked to the complex of BWR19_00725 [aapP] + BWR19_00720 [aapM] + BWR19_00715 [aapQ] + BWR19_00710 [aapJ] (relation type not given).
* Putrescine is linked to the complex of BWR19_12500 [potI] + BWR19_12510 [potG] + BWR19_12515 [potF] + BWR19_12505 [potH] (relation type not given).
* L-Arginine/L-Ornithine is linked to the complex of BWR19_15000 [aotP] + BWR19_15005 [aotQ] + BWR19_15010 [aotM] + BWR19_15015 [aotJ]/BWR19_15020 [aotJ]/BWR19_15025 [aotJ] (relation type not given).
* Maltose/Maltodextrin is linked to the complex of BWR19_05115 [malK]/BWR19_14540 [malK]/BWR19_15670 [malK] + BWR19_15680 [malE] (relation type not given).
* Betaine/Choline/L-Proline is linked to the complex of BWR19_06755 [proV] + BWR19_06750 [proW] + BWR19_06745 [proX]/BWR19_06780 [proX]/BWR19_14960 [proX] (relation type not given).
* Betaine/Choline/L-Proline is linked to the complex of BWR19_07015 [opuA]/BWR19_09855 [opuA] + BWR19_07010 [opuBD] group (BWR19_07010 [opuBD], BWR19_07020 [opuBD], BWR19_09850 [opuBD], BWR19_09860 [opuBD]) + BWR19_07005 [opuC]/BWR19_09865 [opuC] (relation type not given).
* Galactose oligosaccharide/Cyclomaltodextrin/Maltodextrin is linked to BWR19_05115 [malK]/BWR19_14540 [malK]/BWR19_15670 [malK] (relation type not given).
* L-Valine/L-Leucine/L-Isoleucine is linked to the complex of BWR19_18065 [livF]/BWR19_18335 [livF]/BWR19_18400 [livF] + BWR19_18060 [livG]/BWR19_18330 [livG]/BWR19_18395 [livG] + BWR19_18075 [livM]/BWR19_18355 [livM]/BWR19_18385 [livM] + BWR19_18070 [livH]/BWR19_18350 [livH]/BWR19_18380 [livH] + BWR19_18080 [livK]/BWR19_18345 [livK]/BWR19_18390 [livK] (relation type not given).
* Mannitol/D-Sorbitol is linked to the complex of BWR19_05115 [malK]/BWR19_14540 [malK]/BWR19_15670 [malK] + BWR19_05110 [smoG] + BWR19_05105 [smoF] + BWR19_05100 [smoE] (relation type not given).
* D-Methionine is linked to the complex of metN + BWR19_10540 [metI] + BWR19_10545 [metQ] (relation type not given).
* Urea is linked to the complex of BWR19_11305 [urtE] + BWR19_11310 [urtD] + BWR19_11315 [urtC] + BWR19_11320 [urtB] + BWR19_11325 [urtA] (relation type not given).
* alpha,alpha-Trehalose/Maltose is linked to the complex of BWR19_05115 [malK]/BWR19_14540 [malK]/BWR19_15670 [malK] + BWR19_14530 [thuG] + BWR19_14525 [thuF] + BWR19_14520 [thuE] (relation type not given).
* Phospholipid is linked to the complex of BWR19_04905 [mlaF]/BWR19_12320 [mlaF] + BWR19_04900 [mlaE]/BWR19_12315 [mlaE] + BWR19_12305 [mlaC] + BWR19_04910 [mlaD]/BWR19_12310 [mlaD] + BWR19_12300 [mlaB] (relation type not given).
* AI-2/D-Ribose/D-Xylose is linked to the complex of BWR19_04480 [rbsA] + BWR19_04485 [rbsC] + BWR19_04490 [rbsB] (relation type not given).
* sn-Glycerol 3-phosphate is linked to the complex of BWR19_14920 [ugpC] + BWR19_14905 [ugpE] + BWR19_14910 [ugpA] + BWR19_14915 [ugpB] (relation type not given).
* Glycerol is linked to the complex of BWR19_06305 [glpS] + BWR19_06320 [glpQ] + BWR19_06315 [glpP] + BWR19_06330 [glpV] + BWR19_06310 [glpT] (relation type not given).

## Genes
* BWR19_13060: thiosulfate transporter subunit [K02048]
* BWR19_13065: sulfate ABC transporter permease subunit CysT [K02046]
* BWR19_13070: sulfate ABC transporter permease subunit CysW [K02047]
* BWR19_13075: sulfate ABC transporter ATP-binding protein [K02045; EC 7.3.2.3]
* BWR19_11105: sulfate transporter [K05772]
* BWR19_11095: ABC transporter permease [K05773]
* BWR19_11100: ABC transporter ATP-binding protein [K06857; EC 7.3.2.6]
* BWR19_04330: bicarbonate-binding protein [K15576]
* BWR19_05190: nitrate ABC transporter substrate-binding protein [K15576]
* BWR19_04325: nitrate ABC transporter, permease protein [K15577]
* BWR19_05185: nitrate ABC transporter, permease protein [K15577]
* BWR19_04320: nitrate ABC transporter ATP-binding protein [K15578; EC 7.3.2.4]
* BWR19_05180: nitrate/sulfonate/bicarbonate ABC transporter ATP-binding protein [K15578; EC 7.3.2.4]
* BWR19_09580: hypothetical protein [K15598]
* BWR19_14760: molybdate ABC transporter substrate-binding protein [K02020]
* BWR19_14755: molybdenum ABC transporter permease subunit [K02018]
* BWR19_14750: ABC transporter [K02017; EC 7.3.2.5]
* BWR19_16985: iron ABC transporter substrate-binding protein [K02012]
* BWR19_16990: iron ABC transporter permease [K02011]
* BWR19_16995: hypothetical protein [K02010; EC 7.2.2.7]
* BWR19_00145: ABC transporter substrate-binding protein [K11069]
* BWR19_05720: spermidine/putrescine ABC transporter substrate-binding protein [K11069]
* BWR19_00155: ABC transporter permease [K11070]
* BWR19_05735: spermidine/putrescine ABC transporter permease [K11070]
* BWR19_00150: spermidine/putrescine ABC transporter permease [K11071]
* BWR19_05730: ABC transporter permease [K11071]
* BWR19_00160: spermidine/putrescine ABC transporter ATP-binding protein [K11072; EC 7.6.2.11]
* BWR19_05725: ABC transporter ATP-binding protein [K11072; EC 7.6.2.11]
* BWR19_12515: spermidine/putrescine ABC transporter substrate-binding protein PotF [K11073]
* BWR19_12500: putrescine ABC transporter permease PotI [K11074]
* BWR19_12505: putrescine ABC transporter permease PotH [K11075]
* BWR19_12510: polyamine ABC transporter ATP-binding protein [K11076; EC 7.6.2.16]
* BWR19_06745: glycine/betaine ABC transporter substrate-binding protein [K02002]
* BWR19_06780: glycine/betaine ABC transporter substrate-binding protein [K02002]
* BWR19_14960: glycine/betaine ABC transporter [K02002]
* BWR19_06750: ABC transporter permease [K02001]
* BWR19_06755: glycine/betaine ABC transporter ATP-binding protein [K02000; EC 7.6.2.9]
* BWR19_07005: glycine/betaine ABC transporter substrate-binding protein [K05845]
* BWR19_09865: ABC transporter substrate-binding protein [K05845]
* BWR19_07010: ABC transporter permease [K05846]
* BWR19_07020: choline ABC transporter permease [K05846]
* BWR19_09850: osmoprotectant uptake system permease [K05846]
* BWR19_09860: ABC transporter permease [K05846]
* BWR19_07015: ABC transporter ATP-binding protein [K05847; EC 7.6.2.9]
* BWR19_09855: ABC transporter [K05847; EC 7.6.2.9]
* BWR19_15680: maltose ABC transporter substrate-binding protein MalE [K10108]
* BWR19_05115: ABC transporter [K10111; EC 7.5.2.-]
* BWR19_14540: ABC transporter [K10111; EC 7.5.2.-]
* BWR19_15670: ABC transporter [K10111; EC 7.5.2.-]
* BWR19_05100: sugar ABC transporter substrate-binding protein [K10227]
* BWR19_05105: sugar ABC transporter permease [K10228]
* BWR19_05110: sugar ABC transporter permease [K10229]
* BWR19_14520: ABC transporter substrate-binding protein [K10236]
* BWR19_14525: ABC transporter permease [K10237]
* BWR19_14530: sugar ABC transporter permease [K10238]
* BWR19_12305: toluene tolerance protein [K07323]
* BWR19_04910: hypothetical protein [K02067]
* BWR19_12310: outer membrane lipid asymmetry maintenance protein MlaD [K02067]
* BWR19_04900: ABC transporter permease [K02066]
* BWR19_12315: ABC transporter permease [K02066]
* BWR19_12300: anti-anti-sigma factor [K07122]
* BWR19_04905: ABC transporter ATP-binding protein [K02065]
* BWR19_12320: phospholipid ABC transporter ATP-binding protein MlaF [K02065]
* BWR19_04490: ABC transporter substrate-binding protein [K10439]
* BWR19_04485: ABC transporter permease [K10440]
* BWR19_04480: ABC transporter ATP-binding protein [K10441; EC 7.5.2.7]
* BWR19_06330: ABC transporter substrate-binding protein [K17321]
* BWR19_06315: ABC transporter permease [K17322]
* BWR19_06320: sugar ABC transporter permease [K17323]
* BWR19_06305: ABC transporter ATP-binding protein [K17324]
* BWR19_06310: ABC transporter ATP-binding protein [K17325]
* BWR19_14915: ABC transporter substrate-binding protein [K05813]
* BWR19_14910: ABC transporter permease [K05814]
* BWR19_14905: ABC transporter permease [K05815]
* BWR19_14920: ABC transporter ATP-binding protein [K05816; EC 7.6.2.10]
* BWR19_13375: phosphate-binding protein [K02040]
* BWR19_18715: phosphate ABC transporter substrate-binding protein [K02040]
* BWR19_13370: phosphate ABC transporter permease [K02037]
* BWR19_18710: hypothetical protein [K02037]
* BWR19_13365: phosphate ABC transporter, permease protein PstA [K02038]
* BWR19_18705: phosphate ABC transporter, permease protein PstA [K02038]
* BWR19_13360: phosphate ABC transporter ATP-binding protein [K02036; EC 7.3.2.1]
* BWR19_18700: phosphate ABC transporter ATP-binding protein [K02036; EC 7.3.2.1]
* BWR19_00740: phosphonate ABC transporter substrate-binding protein [K02044]
* BWR19_08815: phosphonate ABC transporter substrate-binding protein [K02044]
* BWR19_15170: putative selenate ABC transporter substrate-binding protein [K02044]
* BWR19_00750: phosphonate ABC transporter, permease protein PhnE [K02042]
* BWR19_00755: phosphonate ABC transporter, permease protein PhnE [K02042]
* BWR19_08825: phosphonate ABC transporter, permease protein PhnE [K02042]
* BWR19_08830: phosphonate ABC transporter, permease protein PhnE [K02042]
* BWR19_15180: ABC transporter permease [K02042]
* BWR19_00745: phosphonate ABC transporter ATP-binding protein [K02041; EC 7.3.2.2]
* BWR19_08820: phosphonate ABC transporter ATP-binding protein [K02041; EC 7.3.2.2]
* BWR19_15175: ABC transporter [K02041; EC 7.3.2.2]
* BWR19_18855: amino acid ABC transporter substrate-binding protein [K10036]
* BWR19_18850: nickel transporter [K10037]
* BWR19_18845: peptide ABC transporter ATP-binding protein [K10038; EC 7.4.2.1]
* BWR19_00710: amino acid ABC transporter substrate-binding protein [K09969]
* BWR19_00715: amino acid ABC transporter permease [K09970]
* BWR19_00720: amino acid ABC transporter permease [K09971]
* BWR19_00725: ABC transporter ATP-binding protein [K09972; EC 7.4.2.1]
* BWR19_15015: nickel transporter [K10022]
* BWR19_15020: nickel transporter [K10022]
* BWR19_15025: nickel transporter [K10022]
* BWR19_15010: amino acid ABC transporter permease [K10023]
* BWR19_15005: ABC transporter [K10024]
* BWR19_15000: histidine/lysine/arginine/ornithine ABC transporter ATP-binding protein [K10025; EC 7.4.2.1]
* BWR19_18080: amino acid ABC transporter substrate-binding protein [K01999]
* BWR19_18345: ABC transporter permease [K01999]
* BWR19_18390: hypothetical protein [K01999]
* BWR19_18070: branched-chain amino acid ABC transporter permease [K01997]
* BWR19_18350: branched-chain amino acid ABC transporter permease [K01997]
* BWR19_18380: hypothetical protein [K01997]
* BWR19_18075: branched-chain amino acid ABC transporter permease [K01998]
* BWR19_18355: branched-chain amino acid ABC transporter permease [K01998]
* BWR19_18385: hypothetical protein [K01998]
* BWR19_18060: ABC transporter ATP-binding protein [K01995]
* BWR19_18330: ABC transporter ATP-binding protein [K01995]
* BWR19_18395: hypothetical protein [K01995]
* BWR19_18065: ABC transporter ATP-binding protein [K01996]
* BWR19_18335: ABC transporter ATP-binding protein [K01996]
* BWR19_18400: hypothetical protein [K01996]
* BWR19_10545: hypothetical protein [K02073]
* BWR19_10540: methionine ABC transporter permease [K02072]
* metN (BWR19_10535): DL-methionine transporter ATP-binding subunit [K02071]
* BWR19_11325: urea ABC transporter substrate-binding protein [K11959]
* BWR19_11320: urea ABC transporter permease subunit UrtB [K11960]
* BWR19_11315: urea ABC transporter permease subunit UrtC [K11961]
* BWR19_11310: urea ABC transporter ATP-binding protein UrtD [K11962]
* BWR19_11305: urea ABC transporter ATP-binding subunit UrtE [K11963]
* BWR19_09650: hypothetical protein [K13893]

The pathway described above: ABC transporters - Halomonas sp. 1513
KEGG pathway halo02010
Class: Environmental Information Processing > Membrane transport

The ATP-binding cassette (ABC) transporters form one of the largest known protein families, and are widespread in bacteria, archaea, and eukaryotes. They couple ATP hydrolysis to active transport of a wide variety of substrates such as ions, sugars, lipids, sterols, peptides, proteins, and drugs. The structure of a prokaryotic ABC transporter usually consists of three components; typically two integral membrane proteins each having six transmembrane segments, two peripheral proteins that bind and hydrolyze ATP, and a periplasmic (or lipoprotein) substrate-binding protein. Many of the genes for the three components form operons as in fact observed in many bacterial and archaeal genomes. On the other hand, in a typical eukaryotic ABC transporter, the membrane spanning protein and the ATP-binding protein are fused, forming a multi-domain protein with the membrane-spanning domain (MSD) and the nucleotide-binding domain (NBD).
